One subsystem of metaCycRxns (SysBioChalmers/RAVEN), a genome-scale metabolic model of an organism or community that the file does not name: 4 reactions.

reaction | equation | compartment | EC | gene rule | PMID
RXN-17066 | an oxidized electron carrier + 1-4-Dihydroxy-2-naphthoate => 1,4-diketo-2-naphthoate + A(H2) | several | - | - | 26023160
RXN-7568 | 1,4-diketo-2-naphthoate + Phytyl diphosphate + H+ => CO2 + Demethylphylloquinone + PPi | several | 2.5.1.130 | - | 26023160
DT-diaphorase | Demethylphylloquinone + NADPH + H+ => 2-[(2E,7R,11R)-3,7,11,15-tetramethylhexadec-2-en-1-yl]naphthalene-1,4-diol + NADP | several | 1.6.5.12 | - | 26023160
demethylphylloquinol methyltransferase | 2-[(2E,7R,11R)-3,7,11,15-tetramethylhexadec-2-en-1-yl]naphthalene-1,4-diol + S-Adenosyl-L-methionine => S-Adenosyl-homocysteine + Phytonadiol + H+ | several | 2.1.1.329 | - | -

Subsystem: phylloquinol biosynthesis